AGORA2 Staphylococcus aureus M1095: Starch and sucrose metabolism
Organism: Staphylococcus aureus M1095
5 reactions and 3 genes.

- H2O + Sucrose 6-phosphate -> D-Fructose + D-Glucose 6-phosphate in the cytosol. beta-fructofuranosidase (EC 3.2.1.26), no gene assigned.
- H2O + Maltose -> 2 D-glucose in the cytosol. Alpha-Glucosidase (EC 3.2.1.20), encoded by U5Q_RS12025.
- H2O + Maltose 6-phosphate -> D-Glucose 6-phosphate + D-glucose in the cytosol. maltose-6-phosphate hydrolase (EC 3.2.1.122), no gene assigned.
- Acetyl-CoA + Maltose <-> Acetyl-maltose + CoA in the cytosol. maltose O-acetyltransferase (EC 2.3.1.79), encoded by U5Q_RS17285.
- H2O + alpha,alpha-Trehalose 6-phosphate -> D-Glucose 6-phosphate + D-glucose in the cytosol. trehalose-6-phosphate hydrolase (EC 3.2.1.93), encoded by U5Q_RS06080.